# Two-component system - Burkholderia thailandensis MSMB121
KEGG pathway btd02020
Organism: Burkholderia thailandensis MSMB121 (Prokaryotes > Bacteria > Betaproteobacteria > Burkholderia)
Genes are placed on KEGG's reference pathway by orthology. The organism may not use every step.
Class: Environmental Information Processing > Signal transduction

[Interactions and regulation (reference wiring, genes placed by orthology)]
* Orthophosphate is linked to phoR (relation type not given).
* phoR activates phoB/BTI_4089 [phoB] by phosphorylation.
* phoB/BTI_4089 [phoB] induces expression of BTI_3371 [ALP]/BTI_3372 [ALP].
* Nitrate/Nitrite is linked to BTI_1321 [narX] (relation type not given).
* BTI_1321 [narX] activates BTI_1320 [narL] by phosphorylation.
* BTI_1320 [narL] induces expression of BTI_1325 [narG]/BTI_3668 [narG], narH, narJ and narI.
* Potassium cation is linked to BTI_1543 [envZ]/BTI_1999 [envZ]/BTI_2797 [envZ] (relation type not given).
* BTI_1543 [envZ]/BTI_1999 [envZ]/BTI_2797 [envZ] activates ompR/BTI_2798 [ompR] by phosphorylation.
* Copper is linked to BTI_4998 [cusS]/BTI_5545 [cusS]/BTI_5852 [cusS] (relation type not given).
* BTI_4998 [cusS]/BTI_5545 [cusS]/BTI_5852 [cusS] activates copR/BTI_5546 [cusR]/BTI_5853 [cusR] by phosphorylation.
* Potassium cation activates BTI_2674 [kdpD].
* BTI_2674 [kdpD] activates kdpE by phosphorylation.
* kdpE induces expression of kdpA, kdpB and kdpC.
* BTI_5513 [tctE]/BTI_88 [tctE] activates BTI_5512 [tctD]/BTI_87 [tctD] by phosphorylation.
* glnD activates glnB.
* glnB activates BTI_1316 [glnL].
* BTI_1316 [glnL] activates ntrC by phosphorylation.
* ntrC induces expression of glnA/BTI_1298 [glnA]/BTI_4312 [glnA].
* Nitrogen is linked to BTI_1316 [glnL] and BTI_3585 [ntrY] (relation type not given).
* BTI_3585 [ntrY] activates BTI_3584 [ntrX] by phosphorylation.
* Succinate/(S)-Malate/L-Aspartate is linked to BTI_3307 [dctB] (relation type not given).
* BTI_3307 [dctB] activates BTI_3306 [dctD] by phosphorylation.
* BTI_3306 [dctD] induces expression of dctA/BTI_662 [dctA].
* rpoN induces expression of pilA.
* The complex of cheA + tar group (tar, BTI_3082 [aer], BTI_4450 [aer], BTI_2107 [tsr], BTI_252 [tsr], BTI_3407 [tsr], BTI_5747 [tsr], BTI_1268 [mcp], BTI_227 [mcp], BTI_2370 [mcp], BTI_3268 [mcp], BTI_3714 [mcp], BTI_4322 [mcp], BTI_4525 [mcp], BTI_5553 [mcp]) + BTI_2006 [cheW]/BTI_251 [cheW] activates cheY/BTI_249 [cheY] and BTI_255 [cheB] by phosphorylation.
* BTI_255 [cheB] inhibits tar group by demethylation.
* cheR activates tar group by methylation.
* The complex of BTI_5114 [wspA] + BTI_5115 [wspB]/BTI_5117 [wspD] + BTI_5118 [wspE] activates BTI_5119 [wspF] by phosphorylation.
* BTI_5119 [wspF] inhibits BTI_5114 [wspA] by demethylation.
* BTI_5116 [wspC] activates BTI_5114 [wspA] by methylation.
* BTI_1918 [ssrA] activates BTI_1919 [ssrB] by phosphorylation.
* BTI_1919 [ssrB] induces expression of BTI_1918 [ssrA] and BTI_1919 [ssrB].
* BTI_3557 [regB] activates BTI_3556 [regA] by phosphorylation.
* BTI_3556 [regA] induces expression of cyt/BTI_284 [CYC]/BTI_5070 [CYC], petA, BTI_449 [CYC1], cydA/BTI_4490 [cydA], cydB and BTI_1815 [cydX].
* flgM inhibits fliA.

[Genes]
* phoR (BTI_2468): phosphate regulon sensor kinase PhoR [K07636; EC 2.7.13.3]
* phoB (BTI_2469): phosphate regulon transcriptional regulatory protein PhoB [K07657]
* BTI_4089: transcriptional regulatory, C terminal family protein [K07657]
* BTI_3371: alkaline phosphatase family protein [K01077; EC 3.1.3.1]
* BTI_3372: alkaline phosphatase family protein [K01077; EC 3.1.3.1]
* pstS (BTI_2474): phosphate ABC transporter, phosphate-binding protein PstS [K02040]
* BTI_1543: putative oxidative stress related two component system, sensor kinase [K07638; EC 2.7.13.3]
* BTI_1999: HAMP domain protein [K07638; EC 2.7.13.3]
* BTI_2797: HAMP domain protein [K07638; EC 2.7.13.3]
* ompR (BTI_1544): transcriptional regulatory protein ompR [K07659]
* ompR (BTI_2000): transcriptional regulatory protein ompR [K07659]
* BTI_2798: transcriptional regulatory, C terminal family protein [K07659]
* BTI_1197: peptidase Do family protein [K04771; EC 3.4.21.107]
* BTI_1864: peptidase Do family protein [K04771; EC 3.4.21.107]
* BTI_2401: PDZ domain family protein [K04771; EC 3.4.21.107]
* BTI_3012: peptidase Do family protein [K04771; EC 3.4.21.107]
* BTI_2573: efflux transporter, RND family, MFP subunit [K07799]
* BTI_2574: MMPL family protein [K07788]
* mdtC (BTI_2575): multidrug resistance protein MdtC [K07789]
* BTI_4998: heavy metal sensor kinase family protein [K07644; EC 2.7.13.3]
* BTI_5545: heavy metal sensor kinase family protein [K07644; EC 2.7.13.3]
* BTI_5852: heavy metal sensor kinase family protein [K07644; EC 2.7.13.3]
* copR (BTI_4999): transcriptional activator protein CopR [K07665]
* BTI_5546: response regulator [K07665]
* BTI_5853: response regulator [K07665]
* BTI_245: flagellar transcriptional activator family protein [K02403]
* BTI_835: flagellar transcriptional activator family protein [K02403]
* flhC (BTI_246): flagellar transcriptional regulator FlhC [K02402]
* BTI_237: hypothetical protein [K02406]
* fliA (BTI_264): RNA polymerase sigma factor for flagellar operon [K02405]
* motA (BTI_247): flagellar motor stator protein MotA [K02556]
* BTI_2674: universal stress family protein [K07646; EC 2.7.13.3]
* kdpE (BTI_2673): KDP operon transcriptional regulatory protein kdpE [K07667]
* kdpA (BTI_2677): K+-transporting ATPase, A subunit [K01546]
* kdpA (BTI_4751): K+-transporting ATPase, A subunit [K01546]
* kdpB (BTI_2676): K+-transporting ATPase, B subunit [K01547; EC 7.2.2.6]
* kdpC (BTI_2675): K+-transporting ATPase, C subunit [K01548]
* torR (BTI_3476): torCAD operon transcriptional regulatory protein torR [K07772]
* BTI_5513: HAMP domain protein [K07649; EC 2.7.13.3]
* BTI_88: his Kinase A domain protein [K07649; EC 2.7.13.3]
* BTI_5512: transcriptional regulatory, C terminal family protein [K07774]
* BTI_87: transcriptional regulatory, C terminal family protein [K07774]
* BTI_3272: cytochrome oxidase assembly family protein [K02259; EC 1.17.99.9]
* lsdA (BTI_5372): levansucrase [K00692; EC 2.4.1.10]
* dnaA (BTI_31): chromosomal replication initiator protein DnaA [K02313]
* BTI_2084: efflux transporter, RND family, MFP subunit [K18094]
* acrB (BTI_2083): acriflavine resistance protein B [K18095]
* ddpX (BTI_5768): D-alanyl-D-alanine dipeptidase [K08641; EC 3.4.13.22]
* BTI_2436: hpcH/HpaI aldolase/citrate lyase family protein [K01644; EC 4.1.3.34]
* BTI_4234: hpcH/HpaI aldolase/citrate lyase family protein [K01644; EC 4.1.3.34]
* BTI_4569: hpcH/HpaI aldolase/citrate lyase family protein [K01644; EC 4.1.3.34]
* BTI_4578: hpcH/HpaI aldolase/citrate lyase family protein [K01644; EC 4.1.3.34]
* BTI_3057: glutamate/Leucine/Phenylalanine/Valine dehydrogenase family protein [K00027; EC 1.1.1.38]
* BTI_1321: HAMP domain protein [K07673; EC 2.7.13.3]
* BTI_1320: bacterial regulatory s, luxR family protein [K07684]
* BTI_1325: nitrate reductase, alpha subunit [K00370; EC 1.7.5.1, 1.7.99.-]
* BTI_3668: nitrate reductase, alpha subunit [K00370; EC 1.7.5.1, 1.7.99.-]
* narH (BTI_1324): nitrate reductase, beta subunit [K00371; EC 1.7.5.1, 1.7.99.-]
* narH (BTI_3667): nitrate reductase, beta subunit [K00371; EC 1.7.5.1, 1.7.99.-]
* narI (BTI_1322): respiratory nitrate reductase, gamma subunit [K00374; EC 1.7.5.1, 1.7.99.-]
* narI (BTI_3665): respiratory nitrate reductase, gamma subunit [K00374; EC 1.7.5.1, 1.7.99.-]
* narJ (BTI_1323): nitrate reductase molybdenum cofactor assembly chaperone [K00373]
* narJ (BTI_3666): nitrate reductase molybdenum cofactor assembly chaperone [K00373]
* BTI_3782: response regulator [K07675; EC 2.7.13.3]
* BTI_3864: response regulator [K07675; EC 2.7.13.3]
* BTI_2417: bacterial regulatory s, luxR family protein [K07687]
* BTI_4146: bacterial regulatory s, luxR family protein [K07687]
* BTI_3503: bacterial regulatory s, luxR family protein [K07689]
* ampC (BTI_4995): beta-lactamase [K01467; EC 3.5.2.6]
* BTI_1253: fatty acid desaturase family protein [K10255; EC 1.14.19.23, 1.14.19.45]
* BTI_2419: spore Coat Protein U domain protein [K27078]
* BTI_2422: fimbrial family protein [K27078]
* BTI_2423: spore Coat Protein U domain protein [K27078]
* BTI_2424: spore Coat Protein U domain protein [K27078]
* BTI_2421: gram-negative pili assembly chaperone, N-terminal domain protein [K07346]
* BTI_2420: type VII secretion system (T7SS), usher family protein [K07347]
* BTI_2100: flp/Fap pilin component family protein [K02651]
* BTI_2298: flp/Fap pilin component family protein [K02651]
* BTI_4897: flp/Fap pilin component family protein [K02651]
* BTI_4898: flp/Fap pilin component family protein [K02651]
* cpaB (BTI_2295): Flp pilus assembly protein CpaB [K02279]
* cpaB (BTI_4894): Flp pilus assembly protein CpaB [K02279]
* cpaB (BTI_2098): Flp pilus assembly protein CpaB [K02280]
* BTI_2294: bacterial type II and III secretion system family protein [K02280]
* BTI_4893: bacterial type II and III secretion system family protein [K02280]
* BTI_2096: cobQ/CobB/MinD/ParA nucleotide binding domain protein [K02282]
* BTI_2293: response regulator [K02282]
* BTI_4888: cobQ/CobB/MinD/ParA nucleotide binding domain protein [K02282]
* BTI_2095: type II/IV secretion system family protein [K02283; EC 7.4.2.8]
* BTI_2292: type II/IV secretion system family protein [K02283; EC 7.4.2.8]
* BTI_4887: type II/IV secretion system family protein [K02283; EC 7.4.2.8]
* BTI_2094: type II secretion system (T2SS), F family protein [K12510]
* BTI_2291: type II secretion system (T2SS), F family protein [K12510]
* BTI_4886: type II secretion system (T2SS), F family protein [K12510]
* BTI_2093: type II secretion system (T2SS), F family protein [K12511]
* BTI_2290: type II secretion system (T2SS), F family protein [K12511]
* BTI_4885: type II secretion system (T2SS), F family protein [K12511]
* BTI_2289: tetratricopeptide repeat family protein [K27079]
* BTI_2287: tad-like Flp pilus-assembly family protein [K27080]
* BTI_5217: tad-like Flp pilus-assembly family protein [K27080]
* glnD (BTI_1469): protein-P-II uridylyltransferase [K00990; EC 2.7.7.59]
* glnB (BTI_2806): nitrogen regulatory protein P-II [K04751]
* BTI_1316: his Kinase A domain protein [K07708; EC 2.7.13.3]
* ntrC (BTI_1317): nitrogen regulation protein NR [K07712]
* BTI_1298: glutamine synthetase, catalytic domain protein [K01915; EC 6.3.1.2]
* glnA (BTI_1315): glutamine synthetase, type I [K01915; EC 6.3.1.2]
* BTI_4312: glutamine synthetase, catalytic domain protein [K01915; EC 6.3.1.2]
* BTI_3585: HAMP domain protein [K13598; EC 2.7.13.3]
* BTI_3584: response regulator [K13599]
* BTI_1749: acetyl-CoA C-acetyltransferase family protein [K00626; EC 2.3.1.9]
* BTI_1755: acetyl-CoA C-acetyltransferase family protein [K00626; EC 2.3.1.9]
* BTI_3361: acetyl-CoA C-acetyltransferase family protein [K00626; EC 2.3.1.9]
* BTI_65: acetyl-CoA C-acetyltransferase family protein [K00626; EC 2.3.1.9]
* BTI_3307: his Kinase A domain protein [K10125; EC 2.7.13.3]
* BTI_3306: AAA domain family protein [K10126]
* dctA (BTI_3308): C4-dicarboxylate transport protein [K11103]
* BTI_662: sodium:dicarboxylate symporter family protein [K11103]
* rpoN (BTI_3215): RNA polymerase sigma-54 factor [K03092]
* rpoN (BTI_4877): RNA polymerase sigma-54 factor [K03092]
* pilA (BTI_3038): fimbrial domain protein [K02650]
* cheR (BTI_253): chemotaxis protein methyltransferase [K00575; EC 2.1.1.80]
* BTI_1268: methyl-accepting chemotaxis (MCP) signaling domain protein [K03406]
* BTI_227: methyl-accepting chemotaxis (MCP) signaling domain protein [K03406]
* BTI_2370: hypothetical protein [K03406]
* BTI_3268: methyl-accepting chemotaxis (MCP) signaling domain protein [K03406]
* BTI_3714: methyl-accepting chemotaxis (MCP) signaling domain protein [K03406]
* BTI_4322: methyl-accepting chemotaxis (MCP) signaling domain protein [K03406]
* BTI_4525: methyl-accepting chemotaxis (MCP) signaling domain protein [K03406]
* BTI_5553: methyl-accepting chemotaxis (MCP) signaling domain protein [K03406]
* BTI_2107: hypothetical protein [K05874]
* BTI_252: hypothetical protein [K05874]
* BTI_3407: hypothetical protein [K05874]
* tar (BTI_4514): methyl-accepting chemotaxis protein II [K05874]
* BTI_5747: methyl-accepting chemotaxis (MCP) signaling domain protein [K05874]
* BTI_3082: sensory box protein [K03776]
* BTI_4450: sensory box protein [K03776]
* BTI_2006: cheW-like domain protein [K03408]
* BTI_251: cheW-like domain protein [K03408]
* cheA (BTI_250): chemotaxis protein CheA [K03407; EC 2.7.13.3]
* BTI_249: response regulator [K03413]
* cheY (BTI_256): chemotaxis protein CheY [K03413]
* BTI_255: cheB methylesterase family protein [K03412; EC 3.1.1.61, 3.5.1.44]
* BTI_5116: cheR methyltransferase, SAM binding domain protein [K13486]
* BTI_5114: hypothetical protein [K13487]
* BTI_5115: cheW-like domain protein [K13488]
* BTI_5117: cheW-like domain protein [K13489]
* BTI_5118: cheW-like domain protein [K13490]
* BTI_5119: cheB methylesterase family protein [K13491; EC 3.1.1.61]
* BTI_4598: bacterial extracellular solute-binding, 7 family protein [K11688]
* BTI_1918: HAMP domain protein [K14978]
* BTI_1919: bacterial regulatory s, luxR family protein [K14979]
* BTI_688: ABC transporter family protein [K10004; EC 7.4.2.1]
* BTI_687: amino ABC transporter, permease, 3-TM region, His/Glu/Gln/Arg/opine family domain protein [K10002]
* BTI_686: amino ABC transporter, permease, 3-TM region, His/Glu/Gln/Arg/opine family domain protein [K10003]
* gltI (BTI_685): glutamate/aspartate periplasmic-binding protein [K10001]
* BTI_2938: cyclic nucleotide-binding domain protein [K10914]
* glsA (BTI_5442): glutaminase A [K01425; EC 3.5.1.2]
* BTI_3557: his Kinase A domain protein [K15011; EC 2.7.13.3]
* BTI_3556: bacterial regulatory, Fis family protein [K15012]
* petA (BTI_447): ubiquinol-cytochrome c reductase, iron-sulfur subunit [K00411; EC 7.1.1.8]
* BTI_449: cytochrome C1 family protein [K00413]
* BTI_284: cytochrome c [K08738]
* cyt (BTI_2859): cytochrome c-552 [K08738]
* BTI_5070: cytochrome c family protein [K08738]
* cydA (BTI_3245): cytochrome d ubiquinol oxidase subunit 1 [K00425; EC 7.1.1.7]
* BTI_4490: bacterial Cytochrome Ubiquinol Oxidase family protein [K00425; EC 7.1.1.7]
* cydB (BTI_3247): cytochrome d ubiquinol oxidase, subunit II [K00426; EC 7.1.1.7]
* cydB (BTI_4491): cytochrome d ubiquinol oxidase, subunit II [K00426; EC 7.1.1.7]
* BTI_1815: cyd operon protein YbgT [K00424; EC 7.1.1.7]
* BTI_3774: outer membrane efflux family protein [K12340]
* BTI_504: outer membrane efflux family protein [K12340]
* BTI_1880: polysaccharide biosynthesis/export family protein [K01991]
* BTI_3169: polysaccharide biosynthesis/export family protein [K01991]
* BTI_3723: polysaccharide biosynthesis/export family protein [K01991]
* BTI_5162: polysaccharide biosynthesis/export family protein [K01991]
* BTI_798: polysaccharide biosynthesis/export family protein [K01991]
* BTI_823: polysaccharide biosynthesis/export family protein [K01991]
* BTI_1344: low molecular weight phosphotyrosine phosphatase family protein [K25307; EC 3.1.3.48]
* ptp (BTI_1881): low molecular weight protein-tyrosine-phosphatase ptp [K25307; EC 3.1.3.48]
* BTI_5161: low molecular weight phosphotyrosine phosphatase family protein [K25307; EC 3.1.3.48]
* BTI_824: low molecular weight phosphotyrosine phosphatase family protein [K25307; EC 3.1.3.48]
* BTI_1882: exopolysaccharide transport family protein [K16692; EC 2.7.10.3]
* BTI_5015: cobQ/CobB/MinD/ParA nucleotide binding domain protein [K16692; EC 2.7.10.3]
* BTI_5163: capsular exopolysaccharide family domain protein [K16692; EC 2.7.10.3]
* BTI_825: exopolysaccharide transport family protein [K16692; EC 2.7.10.3]
* BTI_4980: UDP-N-acetylglucosamine 2-epimerase [K01791; EC 5.1.3.14]
* BTI_5704: autoinducer synthetase family protein [K13061; EC 2.3.1.184]
* BTI_5706: sigma-70, region 4 family protein [K19666]
* BTI_5290: RNA polymerase sigma factor, sigma-70 family protein [K23514]
* BTI_5837: RNA polymerase sigma factor, sigma-70 family protein [K23514]
* BTI_1848: fecR family protein [K07165]
* BTI_5291: fecR family protein [K07165]
* BTI_5838: fecR family protein [K07165]
* BTI_1805: response regulator [K20974; EC 2.7.13.3]
* flgM (BTI_3459): flagellar biosynthesis anti-sigma factor FlgM [K02398]
